Nitrogen metabolism in Saccharomyces cerevisiae S288C
Subsystem of The Consensus Genome-Scale Metabolic Model of Yeast (hongzhonglu/digital_cell_course), a genome-scale metabolic model of Saccharomyces cerevisiae S288C. It holds 4 reactions and 1 gene.

reaction | equation | compartment | EC | gene rule | PMID
bicarbonate formation | CO2 + H2O <-> bicarbonate + H+ | mitochondrion | - | - | -
bicarbonate formation | CO2 + H2O <-> bicarbonate + H+ | nucleus | - | - | -
bicarbonate formation | CO2 + H2O <-> bicarbonate + H+ | cytoplasm | - | NCE103 [YNL036W] | -
bicarbonate formation | CO2 + H2O <-> bicarbonate + H+ | extracellular | - | - | -